xh1_transposed_filled_constrained (YahyaFarooqi/AntiGEM): Alternate Carbon Metabolism
Organism: Bacillus subtilis subsp. subtilis str. 168
5 reactions and 4 genes.
The model file names no subsystems; reactions are grouped by the subsystem or pathway that their identifiers have in BiGG, VMH, KEGG or MetaCyc, so a group may be only a fragment of its pathway.

reaction | equation | compartment | EC | gene rule | PMID
GLYK: Glycerol kinase | ATP + Glycerol → ADP + Glycerol 3-phosphate + H+ | cytosol | 2.7.1.30 | glpK [BSU09290] | -
PPM: Phosphopentomutase | Alpha-D-Ribose 1-phosphate ⇌ Alpha-D-Ribose 5-phosphate | cytosol | 5.4.2.7, 5.4.2.2 | deoB [BSU23500] | -
PPM2: Phosphopentomutase 2 (deoxyribose) | 2-Deoxy-D-ribose 1-phosphate ⇌ 2-Deoxy-D-ribose 5-phosphate | cytosol | 5.4.2.7 | deoB [BSU23500] | -
DRPA: Deoxyribose-phosphate aldolase | 2-Deoxy-D-ribose 5-phosphate ⇌ Acetaldehyde + Glyceraldehyde 3-phosphate | cytosol | 4.1.2.4 | deoC [BSU39420] | -
PGMT: Phosphoglucomutase | D-Glucose 1-phosphate ⇌ D-Glucose 6-phosphate | cytosol | 5.4.2.2, 5.4.2.8, 5.4.2.5 | glmM [BSU01770] | -